One subsystem of Model Exported from COBRA Toolbox (emilpaulitz/PCM), a genome-scale metabolic model of an organism or community that the file does not name: 11 reactions and 6 genes.

- alpha-Ketoglutarate, 2-Oxoglutarate + H+, proton + L-Tyrosine + 0.00417876 prot_P0DI07 => Glutamate + 3-(4-Hydroxyphenyl)pyruvate in the chloroplast. L-tyrosine:2-oxoglutarate aminotransferase (EC 2.6.1.1, 2.6.1.9), encoded by At1g71920.
- Glutamate + 3-(4-Hydroxyphenyl)pyruvate + 0.0225682 prot_P0DI07 => alpha-Ketoglutarate, 2-Oxoglutarate + H+, proton + L-Tyrosine in the chloroplast. L-tyrosine:2-oxoglutarate aminotransferase (reversible) (EC 2.6.1.1, 2.6.1.9), encoded by At1g71920.
- alpha-Ketoglutarate, 2-Oxoglutarate + H+, proton + L-Tyrosine + 0.00456989 prot_Q9SIE1 => Glutamate + 3-(4-Hydroxyphenyl)pyruvate in the chloroplast. L-tyrosine:2-oxoglutarate aminotransferase (EC 2.6.1.1, 2.6.1.9), encoded by At2g22250.
- Glutamate + 3-(4-Hydroxyphenyl)pyruvate + 0.0246806 prot_Q9SIE1 => alpha-Ketoglutarate, 2-Oxoglutarate + H+, proton + L-Tyrosine in the chloroplast. L-tyrosine:2-oxoglutarate aminotransferase (reversible) (EC 2.6.1.1, 2.6.1.9), encoded by At2g22250.
- alpha-Ketoglutarate, 2-Oxoglutarate + H+, proton + L-Tyrosine + 0.00446514 prot_P46248 => Glutamate + 3-(4-Hydroxyphenyl)pyruvate in the chloroplast. L-tyrosine:2-oxoglutarate aminotransferase (EC 2.6.1.1, 2.6.1.9), encoded by At4g31990.
- Glutamate + 3-(4-Hydroxyphenyl)pyruvate + 0.0241149 prot_P46248 => alpha-Ketoglutarate, 2-Oxoglutarate + H+, proton + L-Tyrosine in the chloroplast. L-tyrosine:2-oxoglutarate aminotransferase (reversible) (EC 2.6.1.1, 2.6.1.9), encoded by At4g31990.
- alpha-Ketoglutarate, 2-Oxoglutarate + H+, proton + L-Tyrosine + 0.00417876 prot_B9DHD3 => Glutamate + 3-(4-Hydroxyphenyl)pyruvate in the chloroplast. L-tyrosine:2-oxoglutarate aminotransferase (EC 2.6.1.1, 2.6.1.9), encoded by At5g10330.
- Glutamate + 3-(4-Hydroxyphenyl)pyruvate + 0.0225682 prot_B9DHD3 => alpha-Ketoglutarate, 2-Oxoglutarate + H+, proton + L-Tyrosine in the chloroplast. L-tyrosine:2-oxoglutarate aminotransferase (reversible) (EC 2.6.1.1, 2.6.1.9), encoded by At5g10330.
- alpha-Ketoglutarate, 2-Oxoglutarate + H+, proton + L-Tyrosine + 0.00438656 prot_P46644 => Glutamate + 3-(4-Hydroxyphenyl)pyruvate in the chloroplast. L-tyrosine:2-oxoglutarate aminotransferase (EC 2.6.1.1, 2.6.1.9), encoded by At5g11520.
- Glutamate + 3-(4-Hydroxyphenyl)pyruvate + 0.0236905 prot_P46644 => alpha-Ketoglutarate, 2-Oxoglutarate + H+, proton + L-Tyrosine in the chloroplast. L-tyrosine:2-oxoglutarate aminotransferase (reversible) (EC 2.6.1.1, 2.6.1.9), encoded by At5g11520.
- O2, oxygen + 3-(4-Hydroxyphenyl)pyruvate + 7.53333 prot_P93836 => Homogentisate + CO2, carbon dioxide in the chloroplast. 4-hydroxyphenylpyruvate:oxygen oxidoreductase (hydroxylating,decarboxylating); 1.13.11.27, encoded by At1g06570.

Genes: At1g71920, At2g22250, At4g31990, At5g10330, At5g11520, At1g06570

Subsystem: MetaCyc:L-tyrosine degradation I